One subsystem of 46503.0 (lanl/friendlyNets), a genome-scale metabolic model of Parabacteroides merdae: 9 reactions and 12 genes.
The model file names no subsystems; reactions are grouped by the subsystem or pathway that their identifiers have in BiGG, VMH, KEGG or MetaCyc, so a group may be only a fragment of its pathway.

1. oxaloacetate carboxy-lyase (pyruvate-forming), EC 1.1.1.38, 1.1.1.40, 4.1.1.112
   Oxaloacetate + H+ -> CO2 + Pyruvate  (cytosol)
   Genes: QUT49807.1 or QUT48975.1

2. (R)-Lactate:NAD+ oxidoreductase, EC 1.1.1.28
   NAD + D-Lactate <-> NADH + Pyruvate + H+  (cytosol)
   Genes: QUT48025.1

3. ATP:pyruvate,phosphate phosphotransferase, EC 2.7.9.1
   ATP + Phosphate + Pyruvate -> PPi + AMP + Phosphoenolpyruvate + 2 H+  (cytosol)
   Genes: QUT48392.1

4. (R)-Lactaldehyde:NAD+ oxidoreductase, EC 1.1.1.21, 1.1.1.78, 1.1.1.79
   D-Lactaldehyde + NAD <-> NADH + H+ + 2-Oxopropanal  (cytosol)
   Genes: QUT50175.1 or QUT48902.1 or QUT50175.1 or QUT48902.1

5. (R)-S-Lactoylglutathione methylglyoxal-lyase (isomerizing), EC 4.4.1.5
   (R)-S-Lactoylglutathione <-> GSH + 2-Oxopropanal  (cytosol)
   Genes: QUT49484.1

6. (S)-lactaldehyde:NAD+ oxidoreductase, EC 1.2.1.-, 1.2.1.21, 1.2.1.22
   L-Lactaldehyde + H2O + NAD <-> L-Lactate + NADH + 2 H+  (cytosol)
   Genes: QUT48269.1

7. Acetyl phosphate phosphohydrolase, EC 3.6.1.7
   H2O + Acetylphosphate -> Phosphate + Acetate + H+  (cytosol)
   Genes: QUT48395.1

8. (S)-Malate:NADP+ oxidoreductase(oxaloacetate-decarboxylating), EC 1.1.1.40
   NADP + L-Malate -> NADPH + CO2 + Pyruvate  (cytosol)
   Genes: QUT48571.1

9. Acetyl-CoA:formate C-acetyltransferase, EC 2.3.1.54
   Acetyl-CoA + Formate -> CoA + Pyruvate  (cytosol)
   Genes: QUT48549.1 or QUT50576.1

Subsystem: Pyruvate metabolism